Pathway: Metabolic pathways - Vanessa cardui (painted lady) (part 6 of 9)
KEGG pathway vcd01100
Organism: Vanessa cardui (painted lady) (Eukaryotes > Animals > Insects > Lepidoptera)
Derived from the reference map by orthology, which does not show that the pathway is active here.

[Further reactions]
  3-Sulfinylpyruvate <=> 3-Sulfino-L-alanine. 3-Sulfino-L-alanine + 2-Oxoglutarate <=> 3-Sulfinylpyruvate + L-Glutamate (R02619, EC 2.6.1.1). Catalysed by aspartate aminotransferase, cytoplasmic: Got1; aspartate aminotransferase, mitochondrial: Got2.
  3-Sulfino-L-alanine <=> L-Cysteine. L-Cysteine + Oxygen <=> 3-Sulfino-L-alanine (R00893, EC 1.13.11.20). Catalysed by cysteine dioxygenase: 124541238.
  L-Cysteine + [Enzyme]-cysteine <=> [Enzyme]-S-sulfanylcysteine. [Enzyme]-cysteine + L-Cysteine <=> [Enzyme]-S-sulfanylcysteine + L-Alanine (R07460, EC 2.8.1.7). Catalysed by cysteine desulfurase: Nfs1 (124531037).
  3-Sulfino-L-alanine <=> Hypotaurine. 3-Sulfino-L-alanine <=> Hypotaurine + CO2 (R02466, EC 4.1.1.15, 4.1.1.29). Catalysed by glutamate decarboxylase: LOC124538813, Gad1; sulfinoalanine decarboxylase / aspartate 1-decarboxylase: black.
  Taurine <=> L-Cysteate. L-Cysteate <=> Taurine + CO2 (R01682, EC 4.1.1.15, 4.1.1.29). Catalysed by glutamate decarboxylase: LOC124538813, Gad1; sulfinoalanine decarboxylase / aspartate 1-decarboxylase: black.
  Mercaptopyruvate <=> L-Cysteine. L-Cysteine + 2-Oxoglutarate <=> Mercaptopyruvate + Glutamate (R00896, EC 2.6.1.1). Catalysed by aspartate aminotransferase, cytoplasmic: Got1; aspartate aminotransferase, mitochondrial: Got2.
  Phosphoenolpyruvate <=> Pyruvate. Nucleoside triphosphate + Pyruvate <=> NDP + Phosphoenolpyruvate (R02320, EC 2.7.1.40). Catalysed by pyruvate kinase: LOC124531359, LOC124532268, LOC124532461, LOC124532617.
  2-Oxoglutarate <=> Succinyl-CoA. 2-Oxoglutarate + CoA + NAD+ <=> Succinyl-CoA + CO2 + NADH + H+ (R08549, EC 1.2.1.105). Catalysed by 2-oxoglutarate dehydrogenase E1 component: Nc73EF, LOC124532621; dihydrolipoyl dehydrogenase: DLDH; 2-oxoglutarate dehydrogenase E2 component (dihydrolipoamide succinyltransferase): 124538559, 124541452.
  D-Glutamate <=> D-Glutamine. D-Glutamine + H2O <=> D-Glutamate + Ammonia (R01579, EC 3.5.1.2). Catalysed by glutaminase: GLS.
  Desmosterol <=> Cholesterol. Cholesterol + NADP+ <=> Desmosterol + H+ + NADPH (R01457, EC 1.3.1.72). Catalysed by Delta24-sterol reductase: 124537337, 124540550.
  7-Dehydrodesmosterol <=> 7-Dehydrocholesterol. 7-Dehydrodesmosterol + NADPH + H+ <=> 7-Dehydrocholesterol + NADP+ (R07507, EC 1.3.1.72). Catalysed by Delta24-sterol reductase: 124537337, 124540550.
  Lathosterol <=> 5alpha-Cholesta-7,24-dien-3beta-ol. Lathosterol + NADP+ <=> 5alpha-Cholesta-7,24-dien-3beta-ol + NADPH + H+ (R05703, EC 1.3.1.72). Catalysed by Delta24-sterol reductase: 124537337, 124540550.
  2-Methylpropanoyl-CoA <=> 2-Methylprop-2-enoyl-CoA. 2-Methylpropanoyl-CoA + Acceptor <=> 2-Methylprop-2-enoyl-CoA + Reduced acceptor (R02661, EC 1.3.8.1, 1.3.8.5, 1.3.8.7). Catalysed by butyryl-CoA dehydrogenase: Arc42; acyl-CoA dehydrogenase: Mcad; short-chain 2-methylacyl-CoA dehydrogenase: Acade.
  2-Methylprop-2-enoyl-CoA <=> (S)-3-Hydroxyisobutyryl-CoA. 2-Methylprop-2-enoyl-CoA + H2O <=> (S)-3-Hydroxyisobutyryl-CoA (R04224, EC 4.2.1.17). Catalysed by enoyl-CoA hydratase: Echs1; enoyl-CoA hydratase / long-chain 3-hydroxyacyl-CoA dehydrogenase: Mtpalpha.
  (S)-3-Hydroxyisobutyryl-CoA <=> (S)-3-Hydroxyisobutyrate. (S)-3-Hydroxyisobutyryl-CoA + H2O <=> CoA + (S)-3-Hydroxyisobutyrate (R05064, EC 3.1.2.4). Catalysed by 3-hydroxyisobutyryl-CoA hydrolase: Hibch.
  (S)-3-Hydroxyisobutyrate <=> (S)-Methylmalonate semialdehyde. (S)-3-Hydroxyisobutyrate + NAD+ <=> (S)-Methylmalonate semialdehyde + NADH + H+ (R05066, EC 1.1.1.31). Catalysed by 3-hydroxyisobutyrate/3-hydroxypropionate dehydrogenase: hibadh.
  (S)-Methylmalonate semialdehyde <=> Propanoyl-CoA. (S)-Methylmalonate semialdehyde + CoA + NAD+ <=> Propanoyl-CoA + CO2 + NADH + H+ (R00935, EC 1.2.1.27). Catalysed by malonate-semialdehyde dehydrogenase (acetylating) / methylmalonate-semialdehyde dehydrogenase: 124535696.
  (S)-Methylmalonate semialdehyde <=> Methylmalonate. (S)-Methylmalonate semialdehyde + NAD+ + H2O <=> Methylmalonate + NADH + H+ (R03869, EC 1.2.1.3). Catalysed by aldehyde dehydrogenase (NAD+): 124531928, 124531929, 124531930, 124531942, 124531943, 124531945, 124531971, 124531973, Aldh; aldehyde dehydrogenase family 7 member A1: Aldh7A1.
  (S)-Methylmalonate semialdehyde <=> L-3-Aminoisobutanoate. L-3-Aminoisobutanoate + 2-Oxoglutarate <=> (S)-Methylmalonate semialdehyde + L-Glutamate (R04188, EC 2.6.1.22). Catalysed by 4-aminobutyrate aminotransferase / (S)-3-amino-2-methylpropionate transaminase: Gabat.
  2-Methylpropanoyl-CoA <=> [Dihydrolipoyllysine-residue (2-methylpropanoyl)transferase] S-(2-methylpropanoyl)dihydrolipoyllysine. 2-Methylpropanoyl-CoA + Enzyme N6-(dihydrolipoyl)lysine <=> CoA + [Dihydrolipoyllysine-residue (2-methylpropanoyl)transferase] S-(2-methylpropanoyl)dihydrolipoyllysine (R02662, EC 2.3.1.168). Catalysed by 2-oxoisovalerate dehydrogenase E2 component (dihydrolipoyl transacylase): Dbct.
  (9Z,12Z,15Z)-Octadecatrienoic acid <=> Phosphatidylcholine. Phosphatidylcholine + H2O <=> 1-Acyl-sn-glycero-3-phosphocholine + (9Z,12Z,15Z)-Octadecatrienoic acid (R07859, EC 3.1.1.4). Catalysed by secretory phospholipase A2: LOC124533034 (124533034), LOC124535204 (124535204), GXIVsPLA2 (124536757), LOC124541611 (124541611); phospholipase B1, membrane-associated: LOC124532596 (124532596); calcium-independent phospholipase A2: iPLA2-VIA (124536510).
  Phosphatidylcholine <=> Phosphatidate. Phosphatidylcholine + H2O <=> Phosphatidate + Choline (R01310, EC 3.1.4.4). Catalysed by phospholipase D1/2: Pld (124544048); phospholipase D3/4: LOC124543777 (124543777).
  Phosphatidylcholine <=> Phosphatidylserine. Phosphatidylcholine + L-Serine <=> Phosphatidylserine + Choline (R07377). Catalysed by phosphatidylserine synthase 1: l(3)77CDf (124531314).
  Phenylpyruvate <=> 2-Hydroxyphenylacetate. Phenylpyruvate + Oxygen <=> 2-Hydroxyphenylacetate + CO2 (R01372, EC 1.13.11.27). Catalysed by 4-hydroxyphenylpyruvate dioxygenase: 124534281, 124534358.
  Phenylpyruvate <=> 2-Hydroxy-3-phenylpropenoate (R01378, EC 5.3.2.1). Catalysed by phenylpyruvate tautomerase: Mif (124533188), LOC124543170 (124543170).
  Phenylacetic acid <=> Phenylacetaldehyde. Phenylacetaldehyde + NAD+ + H2O <=> Phenylacetic acid + NADH + H+ (R02536, EC 1.2.1.5). Catalysed by aldehyde dehydrogenase (NAD(P)+): 124537195.
  Phenylacetic acid <=> Phenylacetaldehyde. Phenylacetaldehyde + NADP+ + H2O <=> Phenylacetic acid + NADPH + H+ (R02537, EC 1.2.1.5). Catalysed by aldehyde dehydrogenase (NAD(P)+): 124537195.
  L-Phenylalanine <=> Phenethylamine. L-Phenylalanine <=> Phenethylamine + CO2 (R00699, EC 4.1.1.28). Catalysed by aromatic-L-amino-acid/L-tryptophan decarboxylase: 124531378.
  L-Phenylalanine <=> L-Tyrosine. Tetrahydrobiopterin + L-Phenylalanine + Oxygen <=> Dihydrobiopterin + L-Tyrosine + H2O (R01795, EC 1.14.16.1). Catalysed by phenylalanine-4-hydroxylase: PAH (124543184).
  L-Tyrosine + 3,4-Dihydroxy-L-phenylalanine <=> Dopaquinone. 3,4-Dihydroxy-L-phenylalanine + L-Tyrosine + Oxygen <=> Dopaquinone + 3,4-Dihydroxy-L-phenylalanine + H2O (R02078, EC 1.14.18.1). Catalysed by tyrosinase: PPO1.
  3-(4-Hydroxyphenyl)pyruvate <=> 2-Hydroxy-3-(4-hydroxyphenyl)propenoate (R03342, EC 5.3.2.1). Catalysed by phenylpyruvate tautomerase: Mif, LOC124543170.
  4-Hydroxyphenylacetaldehyde <=> 4-Hydroxyphenylacetate. 4-Hydroxyphenylacetaldehyde + NAD+ + H2O <=> 4-Hydroxyphenylacetate + NADH + H+ (R02695, EC 1.2.1.5). Catalysed by aldehyde dehydrogenase (NAD(P)+): 124537195.
  4-Hydroxyphenylacetaldehyde <=> 4-Hydroxyphenylacetate. 4-Hydroxyphenylacetaldehyde + NADP+ + H2O <=> 4-Hydroxyphenylacetate + NADPH + H+ (R02697, EC 1.2.1.5). Catalysed by aldehyde dehydrogenase (NAD(P)+): 124537195.
  Caffeate <=> Caffeoyl-CoA. ATP + Caffeate + CoA <=> AMP + Diphosphate + Caffeoyl-CoA (R01943, EC 6.2.1.12). Catalysed by 4-coumarate--CoA ligase: 124532970, 124533145, 124541485, 124541486.
  Ferulate <=> Feruloyl-CoA. ATP + Ferulate + CoA <=> AMP + Diphosphate + Feruloyl-CoA (R02194, EC 6.2.1.12). Catalysed by 4-coumarate--CoA ligase: 124532970, 124533145, 124541485, 124541486.
  Sinapate <=> Sinapoyl-CoA. ATP + Sinapate + CoA <=> AMP + Diphosphate + Sinapoyl-CoA (R02221, EC 6.2.1.12). Catalysed by 4-coumarate--CoA ligase: 124532970, 124533145, 124541485, 124541486.
  5-Hydroxyferulic acid <=> 5-Hydroxyferuloyl-CoA. 5-Hydroxyferulic acid + CoA + ATP <=> 5-Hydroxyferuloyl-CoA + AMP + Diphosphate (R06583, EC 6.2.1.12). Catalysed by 4-coumarate--CoA ligase: 124532970, 124533145, 124541485, 124541486.
  4-Coumaryl alcohol <=> p-Hydroxyphenyl lignin (R04007, EC 1.11.1.7). Catalysed by peroxiredoxin 6: Prx6a (124542917).
  Coniferyl alcohol <=> Guaiacyl lignin (R02596, EC 1.11.1.7). Catalysed by peroxiredoxin 6: Prx6a.
  Sinapyl alcohol <=> Syringyl lignin (R03919, EC 1.11.1.7). Catalysed by peroxiredoxin 6: Prx6a.
  2,3-Bisphospho-D-glycerate <=> 2-Phospho-D-glycerate. 2,3-Bisphospho-D-glycerate + H2O <=> 2-Phospho-D-glycerate + Orthophosphate (R09532, EC 3.1.3.80). Catalysed by multiple inositol-polyphosphate phosphatase / 2,3-bisphosphoglycerate 3-phosphatase: LOC124530521 (124530521), LOC124533828 (124533828), LOC124534387 (124534387), LOC124534388 (124534388).
  D-Ribulose 5-phosphate <=> D-Ribulose. ATP + D-Ribulose <=> ADP + D-Ribulose 5-phosphate (R01526, EC 2.7.1.47). Catalysed by D-ribulokinase: LOC124533704 (124533704).
  GMP <=> GDP. GDP + H2O <=> GMP + Orthophosphate (R00328, EC 3.6.1.6). Catalysed by ectonucleoside triphosphate diphosphohydrolase 5/6: NTPase (124532682); soluble calcium-activated nucleotidase 1: 124529935.
  Guanosine 3'-diphosphate 5'-triphosphate <=> Guanosine 3',5'-bis(diphosphate). Guanosine 3'-diphosphate 5'-triphosphate + H2O <=> Guanosine 3',5'-bis(diphosphate) + Orthophosphate (R03409, EC 3.6.1.11). Catalysed by exopolyphosphatase: pn (124542199).
  GDP <=> GTP. GTP + Pyruvate <=> GDP + Phosphoenolpyruvate (R00430, EC 2.7.1.40). Catalysed by pyruvate kinase: LOC124531359, LOC124532268, LOC124532461, LOC124532617.
  GTP <=> 3',5'-Cyclic GMP. GTP <=> 3',5'-Cyclic GMP + Diphosphate (R00434, EC 4.6.1.1, 4.6.1.2). Catalysed by adenylate cyclase: 124532600; guanylate cyclase, other: LOC124529733 (124529733), LOC124533851 (124533851), LOC124535219 (124535219), Gyc88E (124539886); adenylate cyclase 1: LOC124533457 (124533457); adenylate cyclase 2: LOC124536066 (124536066); adenylate cyclase 3: Ac3 (124531281); adenylate cyclase 5: LOC124542941 (124542941); adenylate cyclase 8: 124542556; adenylate cyclase 9: Ac13E (124544454); guanylate cyclase soluble subunit alpha: Gycalpha99B (124538061); guanylate cyclase soluble subunit beta: Gycbeta100B (124538041); guanylate cyclase 2F: 124542789; atrial natriuretic peptide receptor 1: 124537390, Gcy (124538722).
  3',5'-Cyclic GMP <=> GMP. 3',5'-Cyclic GMP + H2O <=> GMP (R01234, EC 3.1.4.17, 3.1.4.35). Catalysed by dual 3',5'-cyclic-AMP and -GMP phosphodiesterase 11: Pde11 (124536652); calcium/calmodulin-dependent 3',5'-cyclic nucleotide phosphodiesterase: Pde1c (124531087); retinal rod rhodopsin-sensitive cGMP 3',5'-cyclic phosphodiesterase subunit delta: PrBP (124544134); cGMP-specific 3',5'-cyclic phosphodiesterase, invertebrate: 124539674; cGMP-dependent 3',5'-cyclic phosphodiesterase: 124532021; cAMP and cAMP-inhibited cGMP 3',5'-cyclic phosphodiesterase 10: LOC124543169 (124543169), LOC124543585 (124543585).
  Xanthosine 5'-phosphate <=> Xanthosine. Xanthosine 5'-phosphate + H2O <=> Xanthosine + Orthophosphate (R02719, EC 3.1.3.5). Catalysed by 5'-nucleotidase: LOC124540057, Nt5b.
  Xanthosine <=> Xanthine. Xanthosine + Orthophosphate <=> Xanthine + alpha-D-Ribose 1-phosphate (R02297, EC 2.4.2.1). Catalysed by purine-nucleoside phosphorylase: 124536199.
  1,7-Dimethylxanthine <=> 1,7-Dimethyluric acid. 1,7-Dimethylxanthine + Oxygen + H2O <=> 1,7-Dimethyluric acid + Hydrogen peroxide (R07977, EC 1.17.3.2). Catalysed by xanthine dehydrogenase/oxidase: Xdh2, ry, LOC124535652, Aox2, LOC124535680, LOC124535834, LOC124535836, LOC124535837, LOC124535838, LOC124535867, LOC124535911.
  dGTP <=> dGMP. dGTP + H2O <=> dGMP + Diphosphate (R01855, EC 3.6.1.-). Catalysed by XTP/dITP diphosphohydrolase: 124531205.
  Deoxyguanosine <=> dGMP. ATP + Deoxyguanosine <=> ADP + dGMP (R01967, EC 2.7.1.145). Catalysed by deoxynucleoside kinase: 124529800, 124532529.
  Deoxyguanosine <=> dGMP. dGMP + H2O <=> Deoxyguanosine + Orthophosphate (R01968, EC 3.1.3.5, 3.1.3.89). Catalysed by 5'-nucleotidase: LOC124540057, Nt5b; 5'-deoxynucleotidase: LOC124529891 (124529891).
  Deoxyguanosine <=> Guanine. Deoxyguanosine + Orthophosphate <=> Guanine + 2-Deoxy-D-ribose 1-phosphate (R01969, EC 2.4.2.1). Catalysed by purine-nucleoside phosphorylase: 124536199.
  Dihydrofolate <=> Folate. Dihydrofolate + NAD+ <=> Folate + NADH + H+ (R02235, EC 1.5.1.3). Catalysed by dihydrofolate reductase: Dhfr.
  Folate <=> Tetrahydrofolate. Tetrahydrofolate + 2 NAD+ <=> Folate + 2 NADH + 2 H+ (R00937, EC 1.5.1.3). Catalysed by dihydrofolate reductase: Dhfr.
  Tetrahydrofolate <=> 10-Formyltetrahydrofolate. 10-Formyltetrahydrofolate + NADP+ + H2O <=> Tetrahydrofolate + CO2 + NADPH + H+ (R00941, EC 1.5.1.6). Catalysed by formyltetrahydrofolate dehydrogenase: LOC124533099 (124533099).
  Folinic acid <=> 5,10-Methenyltetrahydrofolate. ATP + Folinic acid + H+ <=> ADP + Orthophosphate + 5,10-Methenyltetrahydrofolate (R02301, EC 6.3.3.2). Catalysed by 5-formyltetrahydrofolate cyclo-ligase: Mthfs (124537316).
  Tetrahydrofolate <=> 10-Formyltetrahydrofolate. L-Methionyl-tRNA + 10-Formyltetrahydrofolate <=> Tetrahydrofolate + N-Formylmethionyl-tRNA (R03940, EC 2.1.2.9). Catalysed by methionyl-tRNA formyltransferase: 124532277.
  Tetrahydrofolate <=> 5,10-Methenyltetrahydrofolate. 5'-Phosphoribosylglycinamide + 5,10-Methenyltetrahydrofolate + H2O <=> 5'-Phosphoribosyl-N-formylglycinamide + Tetrahydrofolate (R04326, EC 2.1.2.2). Catalysed by phosphoribosylamine--glycine ligase / phosphoribosylglycinamide formyltransferase / phosphoribosylformylglycinamidine cyclo-ligase: Gart.
  Folate <=> Tetrahydrofolate. Tetrahydrofolate + 2 NADP+ <=> Folate + 2 NADPH + 2 H+ (R00940, EC 1.5.1.3). Catalysed by dihydrofolate reductase: Dhfr.
  Dihydrofolate <=> Folate. Dihydrofolate + NADP+ <=> Folate + NADPH + H+ (R02236, EC 1.5.1.3). Catalysed by dihydrofolate reductase: Dhfr.
  Methanethiol <=> Hydrogen sulfide. Methanethiol + Oxygen + H2O <=> Hydrogen sulfide + Formaldehyde + Hydrogen peroxide (R01851, EC 1.8.3.4). Catalysed by methanethiol oxidase: 124536194.
  AMP <=> Adenosine. ATP + Adenosine <=> ADP + AMP (R00185, EC 2.7.1.20). Catalysed by adenosine kinase: Adk2 (124536749).
  Adenosine <=> Adenine. Adenosine + Orthophosphate <=> Adenine + alpha-D-Ribose 1-phosphate (R01561, EC 2.4.2.1). Catalysed by purine-nucleoside phosphorylase: 124536199.
  AMP <=> Adenine. AMP + Diphosphate <=> Adenine + 5-Phospho-alpha-D-ribose 1-diphosphate (R00190, EC 2.4.2.7). Catalysed by adenine phosphoribosyltransferase: Aprt (124539279).
  P1,P4-Bis(5'-adenosyl)tetraphosphate <=> ATP. P1,P4-Bis(5'-adenosyl)tetraphosphate + H2O <=> ATP + AMP (R00184, EC 3.6.1.17). Catalysed by bis(5'-nucleosidyl)-tetraphosphatase: Apf (124537279).
  ATP <=> 3',5'-Cyclic AMP. ATP <=> 3',5'-Cyclic AMP + Diphosphate (R00089, EC 4.6.1.1). Catalysed by adenylate cyclase: 124532600; adenylate cyclase 1: LOC124533457; adenylate cyclase 2: LOC124536066; adenylate cyclase 3: Ac3; adenylate cyclase 5: LOC124542941; adenylate cyclase 8: 124542556; adenylate cyclase 9: Ac13E.
  3',5'-Cyclic AMP <=> AMP. 3',5'-Cyclic AMP + H2O <=> AMP (R00191, EC 3.1.4.17, 3.1.4.53). Catalysed by cAMP-specific phosphodiesterase 4: dnc (124530283); dual 3',5'-cyclic-AMP and -GMP phosphodiesterase 11: Pde11; calcium/calmodulin-dependent 3',5'-cyclic nucleotide phosphodiesterase: Pde1c; cGMP-dependent 3',5'-cyclic phosphodiesterase: 124532021; high affinity cAMP-specific 3',5'-cyclic phosphodiesterase 7: LOC124543045 (124543045); high affinity cAMP-specific and IBMX-insensitive 3',5'-cyclic phosphodiesterase 8: Pde8 (124537623); cAMP and cAMP-inhibited cGMP 3',5'-cyclic phosphodiesterase 10: LOC124543169, LOC124543585.
  dATP <=> dADP. dATP + Pyruvate <=> dADP + Phosphoenolpyruvate (R01138, EC 2.7.1.40). Catalysed by pyruvate kinase: LOC124531359, LOC124532268, LOC124532461, LOC124532617.
  dADP <=> dAMP. ATP + dAMP <=> ADP + dADP (R01547, EC 2.7.4.3). Catalysed by adenylate kinase: 124530407, Ak2, Ak1, 124539265; adenylate kinase: Ak6.
  dAMP <=> Deoxyadenosine. dAMP + H2O <=> Deoxyadenosine + Orthophosphate (R02088, EC 3.1.3.5, 3.1.3.89). Catalysed by 5'-nucleotidase: LOC124540057, Nt5b; 5'-deoxynucleotidase: LOC124529891.
  Deoxyadenosine <=> Deoxyinosine. Deoxyadenosine + H2O <=> Deoxyinosine + Ammonia (R02556, EC 3.5.4.4). Catalysed by adenosine deaminase CECR1: 124532925, 124532926, 124533198.
  Deoxyadenosine <=> Adenine. Deoxyadenosine + Orthophosphate <=> Adenine + 2-Deoxy-D-ribose 1-phosphate (R02557, EC 2.4.2.1). Catalysed by purine-nucleoside phosphorylase: 124536199.
  dAMP <=> Deoxyadenosine. ATP + Deoxyadenosine <=> ADP + dAMP (R02089, EC 2.7.1.145). Catalysed by deoxynucleoside kinase: 124529800, 124532529.
  Sulfite <=> Sulfate. Sulfite + Oxygen + H2O <=> Sulfate + Hydrogen peroxide (R00533, EC 1.8.3.1). Catalysed by sulfite oxidase: shop (124543865).
  Hydrogen sulfide <=> S-Sulfanylglutathione. Hydrogen sulfide + Glutathione + Quinone <=> S-Sulfanylglutathione + Hydroquinone (R11929, EC 1.8.5.8). Catalysed by eukaryotic sulfide quinone oxidoreductase: Sqor (124529576).
  S-Sulfanylglutathione <=> Sulfite. S-Sulfanylglutathione + Oxygen + H2O <=> Glutathione + Sulfite (R08678, EC 1.13.11.18). Catalysed by sulfur dioxygenase: 124535520.
  1-(5'-Phosphoribosyl)-5-amino-4-imidazolecarboxamide <=> 5-Amino-4-imidazolecarboxyamide. 1-(5'-Phosphoribosyl)-5-amino-4-imidazolecarboxamide + Diphosphate <=> 5-Amino-4-imidazolecarboxyamide + 5-Phospho-alpha-D-ribose 1-diphosphate (R04378, EC 2.4.2.7). Catalysed by adenine phosphoribosyltransferase: Aprt.
  Hypoxanthine <=> Deoxyinosine. Deoxyinosine + Orthophosphate <=> Hypoxanthine + 2-Deoxy-D-ribose 1-phosphate (R02748, EC 2.4.2.1). Catalysed by purine-nucleoside phosphorylase: 124536199.
  IMP <=> GMP. IMP + Ammonia + NADP+ <=> GMP + NADPH + H+ (R01134, EC 1.7.1.7). Catalysed by GMP reductase: LOC124540308 (124540308).
  Dimethylallyl diphosphate <=> tRNA containing 6-isopentenyladenosine. Dimethylallyl diphosphate + tRNA adenine <=> Diphosphate + tRNA containing 6-isopentenyladenosine (R01122, EC 2.5.1.75). Catalysed by tRNA dimethylallyltransferase: 124536325.
  3-Methyl-2-oxobutanoic acid <=> [Dihydrolipoyllysine-residue (2-methylpropanoyl)transferase] S-(2-methylpropanoyl)dihydrolipoyllysine. 3-Methyl-2-oxobutanoic acid + Enzyme N6-(lipoyl)lysine <=> [Dihydrolipoyllysine-residue (2-methylpropanoyl)transferase] S-(2-methylpropanoyl)dihydrolipoyllysine + CO2 (R01701, EC 1.2.4.4). Catalysed by 2-oxoisovalerate dehydrogenase E1 component subunit alpha: BckdhA; 2-oxoisovalerate dehydrogenase E1 component subunit beta: BckdhB.
  2-Oxobutanoate <=> 2-(alpha-Hydroxypropyl)thiamine diphosphate. 2-Oxobutanoate + Thiamin diphosphate <=> 2-(alpha-Hydroxypropyl)thiamine diphosphate + CO2 (R10996, EC 1.2.4.4). Catalysed by 2-oxoisovalerate dehydrogenase E1 component subunit alpha: BckdhA; 2-oxoisovalerate dehydrogenase E1 component subunit beta: BckdhB.
  2-(alpha-Hydroxypropyl)thiamine diphosphate <=> Enzyme N6-(S-propyldihydrolipoyl)lysine. 2-(alpha-Hydroxypropyl)thiamine diphosphate + Enzyme N6-(lipoyl)lysine <=> Enzyme N6-(S-propyldihydrolipoyl)lysine + Thiamin diphosphate (R10997, EC 1.2.4.4). Catalysed by 2-oxoisovalerate dehydrogenase E1 component subunit alpha: BckdhA; 2-oxoisovalerate dehydrogenase E1 component subunit beta: BckdhB.
  (S)-3-Methyl-2-oxopentanoic acid <=> [Dihydrolipoyllysine-residue (2-methylpropanoyl)transferase] S-(2-methylbutanoyl)dihydrolipoyllysine. (S)-3-Methyl-2-oxopentanoic acid + Enzyme N6-(lipoyl)lysine <=> [Dihydrolipoyllysine-residue (2-methylpropanoyl)transferase] S-(2-methylbutanoyl)dihydrolipoyllysine + CO2 (R04225, EC 1.2.4.4). Catalysed by 2-oxoisovalerate dehydrogenase E1 component subunit alpha: BckdhA; 2-oxoisovalerate dehydrogenase E1 component subunit beta: BckdhB.
  (S)-2-Methylbutanoyl-CoA <=> [Dihydrolipoyllysine-residue (2-methylpropanoyl)transferase] S-(2-methylbutanoyl)dihydrolipoyllysine. (S)-2-Methylbutanoyl-CoA + Enzyme N6-(dihydrolipoyl)lysine <=> CoA + [Dihydrolipoyllysine-residue (2-methylpropanoyl)transferase] S-(2-methylbutanoyl)dihydrolipoyllysine (R03174, EC 2.3.1.168). Catalysed by 2-oxoisovalerate dehydrogenase E2 component (dihydrolipoyl transacylase): Dbct.
  alpha-D-Glucose <=> D-Fructose (R00878, EC 5.3.1.5). Catalysed by xylose isomerase: 124536327.
  D-Fructose <=> D-Fructose 6-phosphate. ATP + D-Fructose <=> ADP + D-Fructose 6-phosphate (R00760, EC 2.7.1.1). Catalysed by hexokinase: LOC124540415, Hex-A.
  D-Fructose 1-phosphate <=> Glycerone phosphate. D-Fructose 1-phosphate <=> Glycerone phosphate + D-Glyceraldehyde (R02568, EC 4.1.2.13). Catalysed by fructose-bisphosphate aldolase, class I: Ald1, LOC124533155.
  alpha-D-Glucose <=> beta-D-Glucose (R01602, EC 5.1.3.3). Catalysed by aldose 1-epimerase: LOC124537995, LOC124543135.
  beta-D-Glucose <=> beta-D-Glucose 6-phosphate. ATP + beta-D-Glucose <=> ADP + beta-D-Glucose 6-phosphate (R01600, EC 2.7.1.1). Catalysed by hexokinase: LOC124540415, Hex-A.
  beta-D-Glucose <=> beta-D-Glucose 6-phosphate. beta-D-Glucose + ADP <=> beta-D-Glucose 6-phosphate + AMP (R09086, EC 2.7.1.147). Catalysed by ADP-dependent glucokinase: 124535621.
  alpha-D-Glucose 6-phosphate <=> alpha-D-Glucose. alpha-D-Glucose 6-phosphate + H2O <=> alpha-D-Glucose + Orthophosphate (R01788, EC 3.1.3.9). Catalysed by glucose-6-phosphatase: G6P (124541208).
  CMP <=> Cytidine. CMP + H2O <=> Cytidine + Orthophosphate (R00511, EC 3.1.3.5, 3.1.3.91). Catalysed by 5'-nucleotidase: LOC124540057, Nt5b; 7-methylguanosine nucleotidase: cN-IIIB (124544314).
  Cytidine <=> Uridine. Cytidine + H2O <=> Uridine + Ammonia (R01878, EC 3.5.4.5). Catalysed by cytidine deaminase: LOC124537105 (124537105).
  Malonate <=> Malonyl-CoA. ATP + Malonate + CoA <=> AMP + Diphosphate + Malonyl-CoA (R12300, EC 6.2.1.76, 6.2.1.-). Catalysed by malonyl-CoA/methylmalonyl-CoA synthetase: Acsf3.
  Uracil <=> Pseudouridine 5'-phosphate. Uracil + D-Ribose 5-phosphate <=> Pseudouridine 5'-phosphate + H2O (R01055, EC 4.2.1.70). Catalysed by pseudouridylate synthase / pseudouridine kinase: LOC124536213 (124536213).
  CMP <=> Cytidine. ATP + Cytidine <=> ADP + CMP (R00513, EC 2.7.1.48). Catalysed by uridine kinase: Uck (124535641), l(2)k01209 (124536333).
  CMP <=> Cytidine. UTP + Cytidine <=> UDP + CMP (R00516). Catalysed by uridine kinase: Uck, l(2)k01209.
  CMP <=> Cytidine. GTP + Cytidine <=> GDP + CMP (R00517, EC 2.7.1.48). Catalysed by uridine kinase: Uck, l(2)k01209.
  CMP <=> Cytidine. dATP + Cytidine <=> dADP + CMP (R01548). Catalysed by uridine kinase: Uck, l(2)k01209.
  CMP <=> Cytidine. dGTP + Cytidine <=> dGDP + CMP (R02091). Catalysed by uridine kinase: Uck, l(2)k01209.
  CMP <=> Cytidine. dCTP + Cytidine <=> dCDP + CMP (R02371). Catalysed by uridine kinase: Uck, l(2)k01209.
  CMP <=> Cytidine. dUTP + Cytidine <=> dUDP + CMP (R02372). Catalysed by uridine kinase: Uck, l(2)k01209.
  CDP <=> CMP. ATP + CMP <=> ADP + CDP (R00512, EC 2.7.4.14). Catalysed by UMP-CMP kinase: Dak1.
  dUDP <=> dUMP. ATP + dUMP <=> ADP + dUDP (R02098, EC 2.7.4.9). Catalysed by dTMP kinase: LOC124529684.
  dUMP <=> dCMP. dCMP + H2O <=> dUMP + Ammonia (R01663, EC 3.5.4.12). Catalysed by dCMP deaminase: 124537803.
  D-Proline <=> 1-Pyrroline-2-carboxylate. D-Proline + Oxygen <=> 1-Pyrroline-2-carboxylate + Hydrogen peroxide (R02894, EC 1.4.3.3). Catalysed by D-amino-acid oxidase: Daao2.
  L-Serine <=> L-Cysteine. L-Serine + Hydrogen sulfide <=> L-Cysteine + H2O (R00891, EC 4.2.1.22). Catalysed by cystathionine beta-synthase: LOC124538385, LOC124538386.
  L-Serine <=> 5,10-Methylenetetrahydromethanopterin. L-Serine + 5,6,7,8-Tetrahydromethanopterin <=> 5,10-Methylenetetrahydromethanopterin + Glycine + H2O (R09099, EC 2.1.2.1). Catalysed by glycine hydroxymethyltransferase: Shmt.
  UDP-N-acetyl-alpha-D-glucosamine <=> Chitin. UDP-N-acetyl-alpha-D-glucosamine + Chitin <=> UDP + Chitin (R02335, EC 2.4.1.16). Catalysed by chitin synthase: kkv (124530791), 124530806.
  Chitin <=> N-Acetyl-D-glucosamine. Chitin + H2O <=> N-Acetyl-D-glucosamine + Chitin (R01206, EC 3.2.1.14). Catalysed by chitinase: Cht7 (124529617), Cht11 (124531675), ChiR1 (124533468), Cht6 (124534449), Cht5 (124538837), Chi-h (124538901), LOC124539199 (124539199), LOC124539201 (124539201), LOC124541091 (124541091), LOC124541100 (124541100), LOC124541158 (124541158), LOC124541228 (124541228).
  Chitin <=> Chitobiose. Chitin + H2O <=> Chitobiose + Chitin (R02334, EC 3.2.1.14). Catalysed by chitinase: Cht7, Cht11, ChiR1, Cht6, Cht5, Chi-h, LOC124539199, LOC124539201, LOC124541091, LOC124541100, LOC124541158, LOC124541228.
  Chitobiose <=> N-Acetyl-D-glucosamine. Chitobiose + H2O <=> 2 N-Acetyl-D-glucosamine (R00022, EC 3.2.1.52). Catalysed by hexosaminidase: Hexo1, Hexo2, 124537610.
  Uroporphyrinogen I <=> Coproporphyrinogen I. Uroporphyrinogen I <=> Coproporphyrinogen I + 4 CO2 (R04972, EC 4.1.1.37). Catalysed by uroporphyrinogen decarboxylase: Urod.
  Heme <=> Biliverdin. Heme + 3 [Reduced NADPH---hemoprotein reductase] + 3 Oxygen <=> Biliverdin + CO + Fe2+ + 3 [Oxidized NADPH---hemoprotein reductase] + 3 H2O (R00311, EC 1.14.14.18). Catalysed by heme oxygenase 2: Ho (124539452).
  Heme <=> Cytochrome c. Cytochrome c <=> Apocytochrome c + Heme (R02480, EC 4.4.1.17). Catalysed by cytochrome c heme-lyase: Cchl (124530274).
  Heme <=> Heme O. Heme + H2O + trans,trans-Farnesyl diphosphate <=> Heme O + Diphosphate (R07411, EC 2.5.1.141). Catalysed by heme o synthase: Cox10 (124533474).
  Heme O <=> Heme A. Heme O + H2O + 2 Acceptor <=> Heme A + 2 Reduced acceptor (R07412, EC 1.17.99.9). Catalysed by heme a synthase: 124543769.
  L-Proline <=> Hydroxyproline. L-Proline + 2-Oxoglutarate + Oxygen <=> Hydroxyproline + Succinate + CO2 (R01252, EC 1.14.11.2). Catalysed by prolyl 4-hydroxylase: PH4alphaEFB (124532128).
  Hydroxyproline <=> L-1-Pyrroline-3-hydroxy-5-carboxylate. Hydroxyproline + NAD+ <=> L-1-Pyrroline-3-hydroxy-5-carboxylate + NADH + H+ (R03291, EC 1.5.1.2). Catalysed by pyrroline-5-carboxylate reductase: P5cr, 124540528.
  Hydroxyproline <=> L-1-Pyrroline-3-hydroxy-5-carboxylate. Hydroxyproline + NADP+ <=> L-1-Pyrroline-3-hydroxy-5-carboxylate + NADPH + H+ (R03293, EC 1.5.1.2). Catalysed by pyrroline-5-carboxylate reductase: P5cr, 124540528.
  alpha-D-Ribose 1-phosphate <=> D-Ribose 5-phosphate (R01057, EC 5.4.2.2, 5.4.2.7). Catalysed by phosphoglucomutase: Pgm1; phosphoglucomutase / phosphopentomutase: Pgm2a.
  UMP <=> Uridine. UMP + H2O <=> Uridine + Orthophosphate (R00963, EC 3.1.3.5). Catalysed by 5'-nucleotidase: LOC124540057, Nt5b.
  UMP <=> Uridine. UTP + Uridine <=> UDP + UMP (R00967). Catalysed by uridine kinase: Uck, l(2)k01209.
  UMP <=> Uridine. GTP + Uridine <=> GDP + UMP (R00968, EC 2.7.1.48). Catalysed by uridine kinase: Uck, l(2)k01209.
  UMP <=> Uridine. ITP + Uridine <=> IDP + UMP (R00970). Catalysed by uridine kinase: Uck, l(2)k01209.
  UMP <=> Uridine. dGTP + Uridine <=> dGDP + UMP (R01880). Catalysed by uridine kinase: Uck, l(2)k01209.
  UMP <=> Uridine. dTTP + Uridine <=> dTDP + UMP (R02097). Catalysed by uridine kinase: Uck, l(2)k01209.
  UMP <=> Uridine. dCTP + Uridine <=> dCDP + UMP (R02327). Catalysed by uridine kinase: Uck, l(2)k01209.
  UMP <=> Uridine. dUTP + Uridine <=> dUDP + UMP (R02332). Catalysed by uridine kinase: Uck, l(2)k01209.
  Riboflavin <=> FMN. FMN + H2O <=> Riboflavin + Orthophosphate (R00548, EC 3.1.3.2). Catalysed by low molecular weight phosphotyrosine protein phosphatase: 124531840, 124531851; lysosomal acid phosphatase: 124530804, 124537197, 124537941, 124542944, 124542945.
  Thiamin diphosphate <=> Thiamin monophosphate. Thiamin diphosphate + H2O <=> Thiamin monophosphate + Orthophosphate (R00615, EC 3.6.1.15). Catalysed by nucleoside-triphosphatase: 124529893.
  Thiamin diphosphate <=> Thiamin triphosphate. Thiamin diphosphate + ADP <=> Thiamin triphosphate + AMP (R11319, EC 2.7.4.3). Catalysed by adenylate kinase: 124530407, Ak2, Ak1, 124539265.
  1-Phosphatidyl-D-myo-inositol <=> Inositol 1-phosphate. 1-Phosphatidyl-D-myo-inositol + H2O <=> Inositol 1-phosphate + 1,2-Diacyl-sn-glycerol (R03332, EC 3.1.4.11). Catalysed by phosphatidylinositol phospholipase C, gamma-1: sl; phosphatidylinositol phospholipase C, beta: Plc21C, norpA; phosphatidylinositol phospholipase C, epsilon: 124541525.
  Inositol 1-phosphate <=> myo-Inositol. Inositol 1-phosphate + H2O <=> myo-Inositol + Orthophosphate (R01185, EC 3.1.3.25). Catalysed by myo-inositol-1(or 4)-monophosphatase: LOC124529573.
  myo-Inositol + CDP-diacylglycerol <=> 1-Phosphatidyl-D-myo-inositol. CDP-diacylglycerol + myo-Inositol <=> CMP + 1-Phosphatidyl-D-myo-inositol (R01802, EC 2.7.8.11). Catalysed by CDP-diacylglycerol--inositol 3-phosphatidyltransferase: Pis (124533193).
  1-Phosphatidyl-D-myo-inositol <=> 1-Phosphatidyl-1D-myo-inositol 3-phosphate. ATP + 1-Phosphatidyl-D-myo-inositol <=> ADP + 1-Phosphatidyl-1D-myo-inositol 3-phosphate (R03362, EC 2.7.1.137, 2.7.1.154). Catalysed by phosphatidylinositol 3-kinase: Pi3K59F (124534596); phosphatidylinositol-4-phosphate 3-kinase: Pi3K68D (124544196).
  1-Phosphatidyl-D-myo-inositol <=> 1-Phosphatidyl-1D-myo-inositol 3-phosphate. 1-Phosphatidyl-1D-myo-inositol 3-phosphate + H2O <=> 1-Phosphatidyl-D-myo-inositol + Orthophosphate (R03363, EC 3.1.3.67). Catalysed by phosphatidylinositol-3,4,5-trisphosphate 3-phosphatase and dual-specificity protein phosphatase PTEN: Pten (124536661).
  1-Phosphatidyl-D-myo-inositol <=> 1-Phosphatidyl-1D-myo-inositol 4-phosphate. 1-Phosphatidyl-1D-myo-inositol 4-phosphate + H2O <=> 1-Phosphatidyl-D-myo-inositol + Orthophosphate (R11680, EC 3.1.3.-). Catalysed by phosphatidylinositol 4-phosphatase: Sac1 (124540021); phosphatidylinositol 4-phosphatase: sp3 (124539712).
  1-Phosphatidyl-1D-myo-inositol 4-phosphate <=> 1-Phosphatidyl-D-myo-inositol 4,5-bisphosphate. 1-Phosphatidyl-D-myo-inositol 4,5-bisphosphate + H2O <=> 1-Phosphatidyl-1D-myo-inositol 4-phosphate + Orthophosphate (R04404, EC 3.1.3.36). Catalysed by inositol polyphosphate 5-phosphatase INPP5B/F: Ocrl (124531078); inositol polyphosphate 5-phosphatase INPP5E: INPP5E (124530062); synaptojanin: Synj (124531668).
  1-Phosphatidyl-1D-myo-inositol 4-phosphate <=> 1-Phosphatidyl-1D-myo-inositol 3,4-bisphosphate. ATP + 1-Phosphatidyl-1D-myo-inositol 4-phosphate <=> ADP + 1-Phosphatidyl-1D-myo-inositol 3,4-bisphosphate (R05795, EC 2.7.1.154). Catalysed by phosphatidylinositol-4-phosphate 3-kinase: Pi3K68D.
  (GlcN)1 (Ino(acyl)-P)1 (Man)3 (EtN)1 (P)1 <=> (GlcN)1 (Ino(acyl)-P)1 (Man)4 (EtN)1 (P)1. Dolichyl phosphate D-mannose + G00149 <=> Dolichyl phosphate + G00140 (R07129, EC 2.4.1.-). Catalysed by GPI mannosyltransferase 4: PIG-Z (124533874).
  (GlcN)1 (Ino(acyl)-P)1 (Man)4 (EtN)1 (P)1 <=> (GlcN)1 (Ino(acyl)-P)1 (Man)4 (EtN)2 (P)2. Phosphatidylethanolamine + G00140 <=> 1,2-Diacyl-sn-glycerol + G00141 (R05923, EC 2.7.-.-). Catalysed by GPI ethanolamine phosphate transferase 2/3 subunit F: PIG-F; GPI ethanolamine phosphate transferase 3 subunit O: PIG-O.
  (GlcN)1 (Ino(acyl)-P)1 (Man)4 (EtN)2 (P)2 <=> (GlcN)1 (Ino(acyl)-P)1 (Man)4 (EtN)3 (P)3. Phosphatidylethanolamine + G00141 <=> 1,2-Diacyl-sn-glycerol + G00151 (R05924, EC 2.7.-.-). Catalysed by GPI ethanolamine phosphate transferase 2/3 subunit F: PIG-F; ethanolamine phosphate transferase 2 subunit G: PIG-G.
  2-Polyprenyl-6-methoxyphenol <=> 2-Polyprenyl-6-methoxy-1,4-benzoquinone. 2-Polyprenyl-6-methoxyphenol + Oxygen <=> 2-Polyprenyl-6-methoxy-1,4-benzoquinone + H2O (R08773, EC 1.14.13.-). Catalysed by 4-hydroxy-3-polyprenylbenzoate 5-hydroxylase / 2-methoxy-6-polyprenylphenol 4-hydroxylase: Coq6.
